Microbial metabolism in diverse environments - Burkholderia mallei 2000031063 (part 3 of 3)
KEGG pathway bmai01120
Organism: Burkholderia mallei 2000031063 (Prokaryotes > Bacteria > Betaproteobacteria > Burkholderia)
Derived from the reference map by orthology, which does not show that the pathway is active here.

## Further reactions
- D-Glucose 1-phosphate <=> alpha-D-Glucose. D-Glucose 1-phosphate + H2O <=> alpha-D-Glucose + Orthophosphate (R00947, EC 3.1.3.10). Catalysed by glucose-1-phosphatase: DM57_12625.
- alpha-D-Glucose <=> beta-D-Glucose (R01602, EC 5.1.3.3). Catalysed by aldose 1-epimerase: DM57_1252.
- D-Glucono-1,5-lactone <=> D-Gluconic acid. D-Glucono-1,5-lactone + H2O <=> D-Gluconic acid (R01519, EC 3.1.1.17). Catalysed by gluconolactonase: DM57_05190.
- beta-D-Glucose <=> beta-D-Glucose 6-phosphate. ATP + beta-D-Glucose <=> ADP + beta-D-Glucose 6-phosphate (R01600, EC 2.7.1.2). Catalysed by glucokinase: DM57_915.
- alpha-D-Glucose <=> alpha-D-Glucose 6-phosphate. ATP + alpha-D-Glucose <=> ADP + alpha-D-Glucose 6-phosphate (R01786, EC 2.7.1.2). Catalysed by glucokinase: DM57_915.
- D-Glucose 1-phosphate <=> alpha-D-Glucose 6-phosphate (R00959, EC 5.4.2.2). Catalysed by phosphomannomutase / phosphoglucomutase: DM57_970.
- Butanoyl-CoA <=> Crotonoyl-CoA. Butanoyl-CoA + NAD+ <=> Crotonoyl-CoA + NADH + H+ (R01171, EC 1.3.1.44). Catalysed by enoyl-[acyl-carrier protein] reductase / trans-2-enoyl-CoA reductase (NAD+): DM57_2939.
- myo-Inositol <=> 2,4,6/3,5-Pentahydroxycyclohexanone. myo-Inositol + NAD+ <=> 2,4,6/3,5-Pentahydroxycyclohexanone + NADH + H+ (R01183, EC 1.1.1.18). Catalysed by myo-inositol 2-dehydrogenase / D-chiro-inositol 1-dehydrogenase: DM57_2974, DM57_2975.
- 2,4,6/3,5-Pentahydroxycyclohexanone <=> 3D-3,5/4-Trihydroxycyclohexane-1,2-dione. 2,4,6/3,5-Pentahydroxycyclohexanone <=> 3D-3,5/4-Trihydroxycyclohexane-1,2-dione + H2O (R02782, EC 4.2.1.44). Catalysed by inosose dehydratase: DM57_2967.
- 3D-3,5/4-Trihydroxycyclohexane-1,2-dione <=> 5-Deoxy-D-glucuronate. 3D-3,5/4-Trihydroxycyclohexane-1,2-dione + H2O <=> 5-Deoxy-D-glucuronate (R08603, EC 3.7.1.22). Catalysed by 3D-(3,5/4)-trihydroxycyclohexane-1,2-dione acylhydrolase (decyclizing): DM57_2968.
- 5-Deoxy-D-glucuronate <=> 2-Deoxy-5-keto-D-gluconic acid (R08503, EC 5.3.1.30). Catalysed by 5-deoxy-glucuronate isomerase: DM57_2966.
- 2-Deoxy-5-keto-D-gluconic acid <=> 2-Deoxy-5-keto-D-gluconic acid 6-phosphate. 2-Deoxy-5-keto-D-gluconic acid + ATP <=> 2-Deoxy-5-keto-D-gluconic acid 6-phosphate + ADP (R05661, EC 2.7.1.92). Catalysed by 5-dehydro-2-deoxygluconokinase: DM57_2969.
- Benzoyl phosphate <=> Benzoate. Benzoyl phosphate + H2O <=> Benzoate + Orthophosphate (R01421, EC 3.6.1.7). Catalysed by acylphosphatase: DM57_06280.
- Cholesterol <=> Cholest-4-en-3-one. Cholesterol + Oxygen <=> Cholest-4-en-3-one + Hydrogen peroxide (R01459, EC 1.1.3.6). Catalysed by cholesterol oxidase: DM57_06010.
- Pyridoxamine <=> Pyridoxal. Pyridoxamine + H2O + Oxygen <=> Pyridoxal + Ammonia + Hydrogen peroxide (R01710, EC 1.4.3.5). Catalysed by pyridoxamine 5'-phosphate oxidase: DM57_2385.
- Pyridoxine <=> Pyridoxal. Pyridoxine + Oxygen <=> Pyridoxal + Hydrogen peroxide (R01711, EC 1.4.3.5). Catalysed by pyridoxamine 5'-phosphate oxidase: DM57_2385.
- L-Homoserine <=> O-Phospho-L-homoserine. ATP + L-Homoserine <=> ADP + O-Phospho-L-homoserine (R01771, EC 2.7.1.39). Catalysed by homoserine kinase type II: DM57_13910.
- O-Phospho-L-homoserine <=> L-Threonine. O-Phospho-L-homoserine + H2O <=> L-Threonine + Orthophosphate (R01466, EC 4.2.3.1). Catalysed by threonine synthase: DM57_3030.
- L-Threonine <=> Glycine. L-Threonine <=> Glycine + Acetaldehyde (R00751, EC 4.1.2.48). Catalysed by threonine aldolase: DM57_06845.
- L-Homoserine <=> L-Aspartate 4-semialdehyde. L-Homoserine + NAD+ <=> L-Aspartate 4-semialdehyde + NADH + H+ (R01773, EC 1.1.1.3). Catalysed by homoserine dehydrogenase: DM57_3029.
- L-Homoserine <=> L-Aspartate 4-semialdehyde. L-Homoserine + NADP+ <=> L-Aspartate 4-semialdehyde + NADPH + H+ (R01775, EC 1.1.1.3). Catalysed by homoserine dehydrogenase: DM57_3029.
- L-Homoserine <=> O-Succinyl-L-homoserine. Succinyl-CoA + L-Homoserine <=> CoA + O-Succinyl-L-homoserine (R01777, EC 2.3.1.46). Catalysed by homoserine O-acetyltransferase/O-succinyltransferase: metX (DM57_1901).
- Androsta-1,4-diene-3,17-dione <=> 9alpha-Hydroxyandrosta-1,4-diene-3,17-dione. Androsta-1,4-diene-3,17-dione + 2 Reduced ferredoxin + 2 H+ + Oxygen <=> 9alpha-Hydroxyandrosta-1,4-diene-3,17-dione + 2 Oxidized ferredoxin + H2O (R09860, EC 1.14.15.30). Catalysed by 3-ketosteroid 9alpha-monooxygenase subunit A: DM57_10905.
- 2,4-Diketo-3-deoxy-L-fuconate <=> (S)-Lactate. 2,4-Diketo-3-deoxy-L-fuconate + H2O <=> (S)-Lactate + Pyruvate (R10691, EC 3.7.1.26). Catalysed by 2,4-didehydro-3-deoxy-L-rhamnonate hydrolase: DM57_12330, DM57_13635.
- D-Mannonate <=> D-Fructuronate. D-Mannonate + NAD+ <=> D-Fructuronate + NADH + H+ (R02454, EC 1.1.1.57). Catalysed by fructuronate reductase: DM57_11760.
- epsilon-Caprolactone <=> 6-Hydroxyhexanoic acid. epsilon-Caprolactone + H2O <=> 6-Hydroxyhexanoic acid (R03751, EC 3.1.1.17). Catalysed by gluconolactonase: DM57_05190.
- N-Succinyl-LL-2,6-diaminoheptanedioate <=> LL-2,6-Diaminoheptanedioate. N-Succinyl-LL-2,6-diaminoheptanedioate + H2O <=> Succinate + LL-2,6-Diaminoheptanedioate (R02734, EC 3.5.1.18). Catalysed by succinyl-diaminopimelate desuccinylase: DM57_394.
- LL-2,6-Diaminoheptanedioate <=> meso-2,6-Diaminoheptanedioate (R02735, EC 5.1.1.7). Catalysed by diaminopimelate epimerase: DM57_1915.
- meso-2,6-Diaminoheptanedioate <=> L-Lysine. meso-2,6-Diaminoheptanedioate <=> L-Lysine + CO2 (R00451, EC 4.1.1.20). Catalysed by diaminopimelate decarboxylase: DM57_08610, DM57_1427, DM57_1818.
- 4-Hydroxy-3-methoxy-benzaldehyde <=> Vanillate. 4-Hydroxy-3-methoxy-benzaldehyde + NAD+ + H2O <=> Vanillate + NADH + H+ (R05699, EC 1.2.1.67). Catalysed by vanillin dehydrogenase: DM57_12395.
- L-Fuculose 1-phosphate <=> (S)-Lactaldehyde + Glycerone phosphate. L-Fuculose 1-phosphate <=> Glycerone phosphate + (S)-Lactaldehyde (R02262, EC 4.1.2.17). Catalysed by L-fuculose-phosphate aldolase: DM57_753.
- 2-Carboxy-2,5-dihydro-5-oxofuran-2-acetate <=> 3-Carboxy-cis,cis-muconate (R03307, EC 5.5.1.2). Catalysed by 3-carboxy-cis,cis-muconate cycloisomerase: DM57_05250.
- 2-Carboxy-2,5-dihydro-5-oxofuran-2-acetate <=> 2-Oxo-2,3-dihydrofuran-5-acetate. 2-Carboxy-2,5-dihydro-5-oxofuran-2-acetate <=> 2-Oxo-2,3-dihydrofuran-5-acetate + CO2 (R03470, EC 4.1.1.44). Catalysed by 4-carboxymuconolactone decarboxylase: DM57_05260, DM57_10580, DM57_14600, DM57_3040.
- D-Allose 6-phosphate <=> D-Allulose 6-phosphate (R09030, EC 5.3.1.6). Catalysed by ribose 5-phosphate isomerase B: DM57_06940.
- 7-Methyl-3-oxo-6-octenoyl-CoA <=> 5-Methylhex-4-enoyl-CoA + Acetyl-CoA. 7-Methyl-3-oxo-6-octenoyl-CoA + CoA <=> 5-Methylhex-4-enoyl-CoA + Acetyl-CoA (R08091, EC 2.3.1.16). Catalysed by acetyl-CoA acyltransferase: DM57_2235, DM57_271.
- (2E)-5-Methylhexa-2,4-dienoyl-CoA <=> 3-Hydroxy-5-methylhex-4-enoyl-CoA. (2E)-5-Methylhexa-2,4-dienoyl-CoA + H2O <=> 3-Hydroxy-5-methylhex-4-enoyl-CoA (R08093, EC 4.2.1.17). Catalysed by enoyl-CoA hydratase: DM57_12795.
- 5-Methyl-3-oxo-4-hexenoyl-CoA <=> 3-Methylcrotonyl-CoA. 5-Methyl-3-oxo-4-hexenoyl-CoA + CoA <=> 3-Methylcrotonyl-CoA + Acetyl-CoA (R08095, EC 2.3.1.16). Catalysed by acetyl-CoA acyltransferase: DM57_2235, DM57_271.
- 4-Hydroxyphenylglyoxylate <=> 4-Hydroxybenzaldehyde. 4-Hydroxyphenylglyoxylate <=> 4-Hydroxybenzaldehyde + CO2 (R02672, EC 4.1.1.7). Catalysed by benzoylformate decarboxylase: DM57_2373.
- 2-Aminoethylphosphonate <=> Phosphonoacetaldehyde. 2-Aminoethylphosphonate + Pyruvate <=> Phosphonoacetaldehyde + L-Alanine (R04152, EC 2.6.1.37). Catalysed by 2-aminoethylphosphonate-pyruvate transaminase: DM57_07155, DM57_09835.
- O-Phospho-L-serine <=> 3-Phosphonooxypyruvate. O-Phospho-L-serine + 2-Oxoglutarate <=> 3-Phosphonooxypyruvate + L-Glutamate (R04173, EC 2.6.1.52). Catalysed by phosphoserine aminotransferase: DM57_2459, DM57_445.
- 2,3,4,5-Tetrahydrodipicolinate <=> (2S,4S)-4-Hydroxy-2,3,4,5-tetrahydrodipicolinate. 2,3,4,5-Tetrahydrodipicolinate + NAD+ + H2O <=> (2S,4S)-4-Hydroxy-2,3,4,5-tetrahydrodipicolinate + NADH + H+ (R04198, EC 1.17.1.8). Catalysed by 4-hydroxy-tetrahydrodipicolinate reductase: DM57_1228.
- 2,3,4,5-Tetrahydrodipicolinate <=> (2S,4S)-4-Hydroxy-2,3,4,5-tetrahydrodipicolinate. 2,3,4,5-Tetrahydrodipicolinate + NADP+ + H2O <=> (2S,4S)-4-Hydroxy-2,3,4,5-tetrahydrodipicolinate + NADPH + H+ (R04199, EC 1.17.1.8). Catalysed by 4-hydroxy-tetrahydrodipicolinate reductase: DM57_1228.
- 3-Chloro-cis,cis-muconate <=> Protoanemonin. 3-Chloro-cis,cis-muconate <=> Protoanemonin + Hydrochloric acid + CO2 (R05390, EC 5.5.1.1). Catalysed by muconate cycloisomerase: DM57_14380.
- Protoanemonin <=> cis-Acetylacrylate. Protoanemonin + H2O <=> cis-Acetylacrylate (R05510, EC 3.1.1.45). Catalysed by carboxymethylenebutenolidase: DM57_13845.
- 2,3,4,5-Tetrahydrodipicolinate <=> N-Succinyl-2-L-amino-6-oxoheptanedioate. Succinyl-CoA + 2,3,4,5-Tetrahydrodipicolinate + H2O <=> CoA + N-Succinyl-2-L-amino-6-oxoheptanedioate (R04365, EC 2.3.1.117). Catalysed by 2,3,4,5-tetrahydropyridine-2,6-dicarboxylate N-succinyltransferase: DM57_392.
- N-Succinyl-LL-2,6-diaminoheptanedioate <=> N-Succinyl-2-L-amino-6-oxoheptanedioate. N-Succinyl-LL-2,6-diaminoheptanedioate + 2-Oxoglutarate <=> N-Succinyl-2-L-amino-6-oxoheptanedioate + L-Glutamate (R04475, EC 2.6.1.17). Catalysed by acetylornithine/N-succinyldiaminopimelate aminotransferase: argD (DM57_764); N-succinyldiaminopimelate aminotransferase: DM57_391.
- cis-4-Carboxymethylenebut-2-en-4-olide <=> 2-Maleylacetate. cis-4-Carboxymethylenebut-2-en-4-olide + H2O <=> 2-Maleylacetate (R03893, EC 3.1.1.45). Catalysed by carboxymethylenebutenolidase: DM57_13845.
- Chloroacetaldehyde <=> Chloroacetic acid. Chloroacetaldehyde + NAD+ + H2O <=> Chloroacetic acid + NADH + H+ (R05286, EC 1.2.1.3). Catalysed by aldehyde dehydrogenase (NAD+): DM57_2731, DM57_3101.
- Chloroacetic acid <=> Glycolate. Chloroacetic acid + H2O <=> Glycolate + Hydrochloric acid (R05287, EC 3.8.1.2). Catalysed by 2-haloacid dehalogenase: DM57_14260, DM57_415.
- 4-Methylmuconolactone <=> 3-Methyl-cis,cis-hexadienedioate (R05300, EC 5.5.1.1). Catalysed by muconate cycloisomerase: DM57_14380.
- trans-3-Chloro-2-propene-1-ol <=> trans-3-Chloroallyl aldehyde. trans-3-Chloro-2-propene-1-ol + NAD+ <=> trans-3-Chloroallyl aldehyde + NADH + H+ (R05233, EC 1.1.1.1). Catalysed by S-(hydroxymethyl)glutathione dehydrogenase / alcohol dehydrogenase: DM57_2350; alcohol dehydrogenase, propanol-preferring: DM57_05620, DM57_05760.
- trans-3-Chloroallyl aldehyde <=> trans-3-Chloroacrylic acid. trans-3-Chloroallyl aldehyde + H2O <=> trans-3-Chloroacrylic acid + 2 H+ (R05237, EC 1.2.1.3). Catalysed by aldehyde dehydrogenase (NAD+): DM57_2731, DM57_3101.
- cis-3-Chloro-2-propene-1-ol <=> cis-3-Chloroallyl aldehyde. cis-3-Chloro-2-propene-1-ol + NAD+ <=> cis-3-Chloroallyl aldehyde + NADH + H+ (R05234, EC 1.1.1.1). Catalysed by S-(hydroxymethyl)glutathione dehydrogenase / alcohol dehydrogenase: DM57_2350; alcohol dehydrogenase, propanol-preferring: DM57_05620, DM57_05760.
- cis-3-Chloroallyl aldehyde <=> cis-3-Chloroacrylic acid. cis-3-Chloroallyl aldehyde + H2O <=> cis-3-Chloroacrylic acid + 2 H+ (R05238, EC 1.2.1.3). Catalysed by aldehyde dehydrogenase (NAD+): DM57_2731, DM57_3101.
- Phenylacetaldehyde <=> Phenylacetic acid. Phenylacetaldehyde + NAD+ + H2O <=> Phenylacetic acid + NADH + H+ (R02536, EC 1.2.1.39). Catalysed by phenylacetaldehyde dehydrogenase: DM57_10230, DM57_1515.
- Benzoylacetyl-CoA <=> Benzoyl-CoA. Benzoylacetyl-CoA + CoA <=> Benzoyl-CoA + Acetyl-CoA (R05506, EC 2.3.1.16). Catalysed by acetyl-CoA acyltransferase: DM57_2235, DM57_271.
- 3-(3-Hydroxyphenyl)propanoic acid <=> 3-(2,3-Dihydroxyphenyl)propanoate. 3-(3-Hydroxyphenyl)propanoic acid + Oxygen + NADH + H+ <=> 3-(2,3-Dihydroxyphenyl)propanoate + H2O + NAD+ (R06786, EC 1.14.13.127). Catalysed by 3-(3-hydroxy-phenyl)propionate hydroxylase: DM57_847.
- Phenylpropanoate <=> cis-3-(Carboxy-ethyl)-3,5-cyclo-hexadiene-1,2-diol. Phenylpropanoate + Oxygen + NADH + H+ <=> cis-3-(Carboxy-ethyl)-3,5-cyclo-hexadiene-1,2-diol + NAD+ (R06782, EC 1.14.12.19). Catalysed by 3-phenylpropionate/trans-cinnamate dioxygenase ferredoxin reductase component: DM57_10420; 3-phenylpropionate/trans-cinnamate dioxygenase ferredoxin component: DM57_10360.
- 4-Chlorocatechol <=> 3-Chloro-cis,cis-muconate. 4-Chlorocatechol + Oxygen <=> 3-Chloro-cis,cis-muconate (R04258, EC 1.13.11.1). Catalysed by catechol 1,2-dioxygenase: DM57_14385.
- cis-2-Chloro-4-carboxymethylenebut-2-en-1,4-olide <=> 2-Chloromaleylacetate. cis-2-Chloro-4-carboxymethylenebut-2-en-1,4-olide + H2O <=> 2-Chloromaleylacetate (R05511, EC 3.1.1.45). Catalysed by carboxymethylenebutenolidase: DM57_13845.
- trans-4-Carboxymethylenebut-2-en-4-olide <=> 2-Maleylacetate. trans-4-Carboxymethylenebut-2-en-4-olide + H2O <=> 2-Maleylacetate (R06838, EC 3.1.1.45). Catalysed by carboxymethylenebutenolidase: DM57_13845.
- Biuret <=> Urea-1-carboxylate. Biuret + H2O <=> Urea-1-carboxylate + Ammonia (R05563, EC 3.5.1.84). Catalysed by biuret amidohydrolase: DM57_14470.
- D-Mannonate <=> 2-Dehydro-3-deoxy-D-gluconate. D-Mannonate <=> 2-Dehydro-3-deoxy-D-gluconate + H2O (R05606, EC 4.2.1.8). Catalysed by mannonate dehydratase: DM57_11770.
- Ferulate <=> Feruloyl-CoA. Ferulate + CoA + ATP <=> Feruloyl-CoA + Products of ATP breakdown (R05744, EC 6.2.1.34). Catalysed by trans-feruloyl-CoA synthase: DM57_1688.
- N-Cyclohexylformamide <=> Cyclohexyl isocyanide. N-Cyclohexylformamide <=> Cyclohexyl isocyanide + H2O (R05771, EC 4.2.1.103). Catalysed by cyclohexyl-isocyanide hydratase: DM57_14220.
- 2,5-Dichloro-carboxymethylenebut-2-en-4-olide <=> 2,5-Dichloro-4-oxohex-2-enedioate. 2,5-Dichloro-carboxymethylenebut-2-en-4-olide + H2O <=> 2,5-Dichloro-4-oxohex-2-enedioate (R06835, EC 3.1.1.45). Catalysed by carboxymethylenebutenolidase: DM57_13845.
- 4-Hydroxyphenacyl alcohol <=> 4-Hydroxybenzoate. 4-Hydroxyphenacyl alcohol + Oxygen <=> 4-Hydroxybenzoate + Formate (R01305, EC 1.13.11.41). Catalysed by 2,4'-dihydroxyacetophenone dioxygenase: DM57_10130.
- 1-Hydroxymethylnaphthalene <=> 1-Naphthaldehyde. 1-Hydroxymethylnaphthalene + NAD+ <=> 1-Naphthaldehyde + NADH + H+ (R06917, EC 1.1.1.1). Catalysed by S-(hydroxymethyl)glutathione dehydrogenase / alcohol dehydrogenase: DM57_2350; alcohol dehydrogenase, propanol-preferring: DM57_05620, DM57_05760.
- (2-Naphthyl)methanol <=> 2-Naphthaldehyde. (2-Naphthyl)methanol + NAD+ <=> 2-Naphthaldehyde + NADH + H+ (R06927, EC 1.1.1.1). Catalysed by S-(hydroxymethyl)glutathione dehydrogenase / alcohol dehydrogenase: DM57_2350; alcohol dehydrogenase, propanol-preferring: DM57_05620, DM57_05760.
- 2-Phenylacetamide <=> Phenylacetic acid. 2-Phenylacetamide + H2O <=> Phenylacetic acid + Ammonia (R02540, EC 3.5.1.4). Catalysed by amidase: DM57_05840, DM57_10450, DM57_1592, DM57_666.
- alpha-Oxo-benzeneacetic acid <=> Benzaldehyde. alpha-Oxo-benzeneacetic acid <=> Benzaldehyde + CO2 (R01764, EC 4.1.1.7). Catalysed by benzoylformate decarboxylase: DM57_2373.
- Thiobenzamide <=> Thiobenzamide S-oxide. Thiobenzamide + Oxygen + NADPH + H+ <=> Thiobenzamide S-oxide + NADP+ + H2O (R07836, EC 1.14.13.-). Catalysed by monooxygenase: DM57_05470.
- Thiobenzamide S-oxide <=> Thiobenzamide S,S-dioxide. Thiobenzamide S-oxide + NADPH + H+ + Oxygen <=> Thiobenzamide S,S-dioxide + NADP+ + H2O (R07837, EC 1.14.13.-). Catalysed by monooxygenase: DM57_05470.
- Benzamide <=> Benzoate. Benzamide + H2O <=> Benzoate + Ammonia (R05590, EC 3.5.1.4). Catalysed by amidase: DM57_05840, DM57_10450, DM57_1592, DM57_666.
- 2-Fluorobenzoate <=> 2-Fluorocyclohexadiene-cis,cis-1,2-diol-1-carboxylate. 2-Fluorobenzoate + NADH + H+ + Oxygen <=> 2-Fluorocyclohexadiene-cis,cis-1,2-diol-1-carboxylate + NAD+ (R08100, EC 1.14.12.10). Catalysed by benzoate/toluate 1,2-dioxygenase subunit alpha: DM57_14440; benzoate/toluate 1,2-dioxygenase subunit beta: DM57_14445; benzoate/toluate 1,2-dioxygenase reductase component: DM57_14450.
- 2-Fluorobenzoate <=> 6-Fluorocyclohexadiene-cis,cis-1,2-diol-1-carboxylate. 2-Fluorobenzoate + NADH + H+ + Oxygen <=> 6-Fluorocyclohexadiene-cis,cis-1,2-diol-1-carboxylate + NAD+ (R08101, EC 1.14.12.10). Catalysed by benzoate/toluate 1,2-dioxygenase subunit alpha: DM57_14440; benzoate/toluate 1,2-dioxygenase subunit beta: DM57_14445; benzoate/toluate 1,2-dioxygenase reductase component: DM57_14450.
- 3-Fluorocatechol <=> 2-Fluoro-cis,cis-muconate. 3-Fluorocatechol + Oxygen <=> 2-Fluoro-cis,cis-muconate (R08114, EC 1.13.11.1). Catalysed by catechol 1,2-dioxygenase: DM57_14385.
- 5-Fluoromuconolactone <=> 2-Maleylacetate. 5-Fluoromuconolactone + H2O <=> 2-Maleylacetate + Hydrofluoric acid (R08120, EC 3.1.1.45). Catalysed by carboxymethylenebutenolidase: DM57_13845.
- 4-Fluorocatechol <=> 3-Fluoro-cis,cis-muconate. 4-Fluorocatechol + Oxygen <=> 3-Fluoro-cis,cis-muconate (R08115, EC 1.13.11.1). Catalysed by catechol 1,2-dioxygenase: DM57_14385.
- 3-Fluoro-cis,cis-muconate <=> 4-Fluoromuconolactone (R08116, EC 5.5.1.1). Catalysed by muconate cycloisomerase: DM57_14380.
- 4-Fluoromuconolactone <=> 2-Maleylacetate. 4-Fluoromuconolactone + H2O <=> 2-Maleylacetate + Hydrofluoric acid (R08121, EC 3.1.1.45). Catalysed by carboxymethylenebutenolidase: DM57_13845.
- 3-Fluorobenzoate <=> 3-Fluorocyclohexadiene-cis,cis-1,2-diol-1-carboxylate. 3-Fluorobenzoate + NADH + Oxygen + H+ <=> 3-Fluorocyclohexadiene-cis,cis-1,2-diol-1-carboxylate + NAD+ (R08108, EC 1.14.12.10). Catalysed by benzoate/toluate 1,2-dioxygenase subunit alpha: DM57_14440; benzoate/toluate 1,2-dioxygenase subunit beta: DM57_14445; benzoate/toluate 1,2-dioxygenase reductase component: DM57_14450.
- 3-Fluorocyclohexadiene-cis,cis-1,2-diol-1-carboxylate <=> 3-Fluorocatechol. 3-Fluorocyclohexadiene-cis,cis-1,2-diol-1-carboxylate + NAD+ <=> 3-Fluorocatechol + NADH + CO2 + H+ (R08111, EC 1.3.1.25). Catalysed by dihydroxycyclohexadiene carboxylate dehydrogenase: benD.
- 3-Fluorobenzoate <=> 5-Fluorocyclohexadiene-cis,cis-1,2-diol-1-carboxylate. 3-Fluorobenzoate + NADH + H+ + Oxygen <=> 5-Fluorocyclohexadiene-cis,cis-1,2-diol-1-carboxylate + NAD+ (R08109, EC 1.14.12.10). Catalysed by benzoate/toluate 1,2-dioxygenase subunit alpha: DM57_14440; benzoate/toluate 1,2-dioxygenase subunit beta: DM57_14445; benzoate/toluate 1,2-dioxygenase reductase component: DM57_14450.
- 5-Fluorocyclohexadiene-cis,cis-1,2-diol-1-carboxylate <=> 4-Fluorocatechol. 5-Fluorocyclohexadiene-cis,cis-1,2-diol-1-carboxylate + NAD+ <=> 4-Fluorocatechol + NADH + CO2 + H+ (R08112, EC 1.3.1.25). Catalysed by dihydroxycyclohexadiene carboxylate dehydrogenase: benD.
- 4-Fluorobenzoate <=> 4-Fluorocyclohexadiene-cis,cis-1,2-diol-1-carboxylate. 4-Fluorobenzoate + NADH + H+ + Oxygen <=> 4-Fluorocyclohexadiene-cis,cis-1,2-diol-1-carboxylate + NAD+ (R08110, EC 1.14.12.10). Catalysed by benzoate/toluate 1,2-dioxygenase subunit alpha: DM57_14440; benzoate/toluate 1,2-dioxygenase subunit beta: DM57_14445; benzoate/toluate 1,2-dioxygenase reductase component: DM57_14450.
- 4-Fluorocyclohexadiene-cis,cis-1,2-diol-1-carboxylate <=> 4-Fluorocatechol. 4-Fluorocyclohexadiene-cis,cis-1,2-diol-1-carboxylate + NAD+ <=> 4-Fluorocatechol + NADH + CO2 + H+ (R08113, EC 1.3.1.25). Catalysed by dihydroxycyclohexadiene carboxylate dehydrogenase: benD.
- L-Fucono-1,5-lactone <=> L-Fuconate. L-Fucono-1,5-lactone + H2O <=> L-Fuconate (R10689, EC 3.1.1.120). Catalysed by L-fucono-1,5-lactonase: DM57_12340.
- 2-Dehydro-3-deoxy-L-fuconate <=> 2,4-Diketo-3-deoxy-L-fuconate. 2-Dehydro-3-deoxy-L-fuconate + NAD+ <=> 2,4-Diketo-3-deoxy-L-fuconate + NADH + H+ (R10690, EC 1.1.1.434). Catalysed by 2-dehydro-3-deoxy-L-fuconate 4-dehydrogenase: DM57_12335.
- Tetrachlorocatechol <=> Tetrachloro-cis,cis-muconate. Tetrachlorocatechol + Oxygen <=> Tetrachloro-cis,cis-muconate (R09134, EC 1.13.11.1). Catalysed by catechol 1,2-dioxygenase: DM57_14385.
- 2,3,5-Trichlorodienelactone <=> 2,3,5-Trichloromaleylacetate. 2,3,5-Trichlorodienelactone + H2O <=> 2,3,5-Trichloromaleylacetate (R09136, EC 3.1.1.45). Catalysed by carboxymethylenebutenolidase: DM57_13845.
- 3-Chloro-2-methyldienelactone <=> 3-Chloro-2-methylmaleylacetate. 3-Chloro-2-methyldienelactone + H2O <=> 3-Chloro-2-methylmaleylacetate (R09220, EC 3.1.1.45). Catalysed by carboxymethylenebutenolidase: DM57_13845.
- 2-Chloro-5-methyl-cis-dienelactone <=> 2-Chloro-5-methylmaleylacetate. 2-Chloro-5-methyl-cis-dienelactone + H2O <=> 2-Chloro-5-methylmaleylacetate (R09222, EC 3.1.1.45). Catalysed by carboxymethylenebutenolidase: DM57_13845.
- 1D-chiro-Inositol <=> 1-Keto-D-chiro-inositol. 1D-chiro-Inositol + NAD+ <=> 1-Keto-D-chiro-inositol + NADH + H+ (R09951, EC 1.1.1.369). Catalysed by myo-inositol 2-dehydrogenase / D-chiro-inositol 1-dehydrogenase: DM57_2974, DM57_2975.
- Methanesulfonic acid <=> Sulfite. Methanesulfonic acid + Reduced FMN + Oxygen <=> FMN + Sulfite + H2O + Formaldehyde (R10206, EC 1.14.14.34, 1.14.14.5). Catalysed by FMN reductase: DM57_12700; alkanesulfonate monooxygenase: DM57_3161.
- beta-L-Fucopyranose <=> L-Fucono-1,5-lactone. beta-L-Fucopyranose + NADP+ <=> L-Fucono-1,5-lactone + NADPH + H+ (R13105, EC 1.1.1.435). Catalysed by L-fucose dehydrogenase: DM57_12325.
- 3,24-Dioxocholest-4-en-26-oyl-CoA <=> 3-Oxochol-4-en-24-oyl-CoA. 3,24-Dioxocholest-4-en-26-oyl-CoA + CoA <=> 3-Oxochol-4-en-24-oyl-CoA + Propanoyl-CoA (R13467, EC 2.3.1.16). Catalysed by acetyl-CoA acyltransferase: DM57_2235, DM57_271.
- 3,22-Dioxochol-4-en-24-oyl-CoA <=> 3-Oxopregnene-20-carboxyl-CoA. 3,22-Dioxochol-4-en-24-oyl-CoA + CoA <=> 3-Oxopregnene-20-carboxyl-CoA + Acetyl-CoA (R13471, EC 2.3.1.16). Catalysed by acetyl-CoA acyltransferase: DM57_2235, DM57_271.
- 3-[(3aS,4S,5R,7aS)-5-Hydroxy-7a-methyl-1-oxooctahydro-1H-inden-4-yl]-3-oxopropanoyl-CoA <=> (3aS,4S,5R,7aS)-5-Hydroxy-7a-methyl-1-oxooctahydro-1H-indene-4-carboxyl-CoA + Acetyl-CoA. 3-[(3aS,4S,5R,7aS)-5-Hydroxy-7a-methyl-1-oxooctahydro-1H-inden-4-yl]-3-oxopropanoyl-CoA + CoA <=> (3aS,4S,5R,7aS)-5-Hydroxy-7a-methyl-1-oxooctahydro-1H-indene-4-carboxyl-CoA + Acetyl-CoA (R13479, EC 2.3.1.16). Catalysed by acetyl-CoA acyltransferase: DM57_2235, DM57_271.
- 9-Carboxy-6-methyl-3,7-dioxononanoyl-CoA <=> 7-Carboxy-4-methyl-5-oxoheptanoyl-CoA. 9-Carboxy-6-methyl-3,7-dioxononanoyl-CoA + CoA <=> 7-Carboxy-4-methyl-5-oxoheptanoyl-CoA + Acetyl-CoA (R13483, EC 2.3.1.16). Catalysed by acetyl-CoA acyltransferase: DM57_2235, DM57_271.
- Guanidine <=> Carboxyguanidine. ATP + Guanidine + HCO3- <=> ADP + Orthophosphate + Carboxyguanidine (R13626, EC 6.3.4.26). Catalysed by urea/guanidine carboxylase: DM57_06615.

## Other genes on the map
- DM57_514: 2Fe-2S ferredoxin [K04755]
- DM57_12400: p-hydroxycinnamoyl CoA hydratase/lyase [K18383; EC 4.1.2.61]
- DM57_12320: L-fucose mutarotase [K29028; EC 5.1.3.29]

## Modules complete in this genome
- Pentose phosphate pathway (Pentose phosphate cycle) (M00004)
- Pentose phosphate pathway, oxidative phase, glucose-6P => ribulose-5P (M00006)
- Pentose phosphate pathway, non-oxidative phase, fructose-6P => ribose-5P (M00007)
- Entner-Doudoroff pathway, glucose-6P => glyceraldehyde-3P + pyruvate (M00008)
- Assimilatory sulfate reduction, sulfate => H2S (M00176)
- Homoprotocatechuate degradation, homoprotocatechuate => 2-oxohept-3-enedioate (M00533)
- Assimilatory nitrate reduction, nitrate => ammonia (M00531)
- Dissimilatory nitrate reduction, nitrate => ammonia (M00530)
- Benzoate degradation, benzoate => catechol / methylbenzoate => methylcatechol (M00551)
- Anthranilate degradation, anthranilate => catechol (M00637)
- Catechol ortho-cleavage, catechol => 3-oxoadipate (M00568)
- Phosphate acetyltransferase-acetate kinase pathway, acetyl-CoA => acetate (M00579)
- CAM (Crassulacean acid metabolism), dark (M00168)
- Methylcitrate cycle (M00982)
